Fatty acid metabolism - Burkholderia pseudomallei 1710b
KEGG pathway bpm01212
Organism: Burkholderia pseudomallei 1710b (Prokaryotes > Bacteria > Betaproteobacteria > Burkholderia)
Genes are placed on KEGG's reference pathway by orthology. The organism may not use every step.
Class: Pathway map

## Fatty acid biosynthesis, elongation (module M00083, complete in this genome)
1. Acetyl-[acyl-carrier protein] + Malonyl-[acyl-carrier protein] => Acetoacetyl-[acp]. Acetyl-[acyl-carrier protein] + Malonyl-[acyl-carrier protein] <=> Acetoacetyl-[acp] + CO2 + Acyl-carrier protein (R04355, EC 2.3.1.179). Catalysed by 3-oxoacyl-[acyl-carrier-protein] synthase II: fabF (BURPS1710b_2903).
2. Acetoacetyl-[acp] => (3R)-3-Hydroxybutanoyl-[acyl-carrier protein]. (3R)-3-Hydroxybutanoyl-[acyl-carrier protein] + NADP+ <=> Acetoacetyl-[acp] + NADPH + H+ (R04533, EC 1.1.1.100). Catalysed by 3-oxoacyl-[acyl-carrier protein] reductase: tsaC (BURPS1710b_1234), BURPS1710b_1388, fabG (BURPS1710b_2905), BURPS1710b_A0256, BURPS1710b_A2464.
3. (3R)-3-Hydroxybutanoyl-[acyl-carrier protein] => But-2-enoyl-[acyl-carrier protein]. (3R)-3-Hydroxybutanoyl-[acyl-carrier protein] <=> But-2-enoyl-[acyl-carrier protein] + H2O (R04428, EC 4.2.1.59). Catalysed by 3-hydroxyacyl-[acyl-carrier-protein] dehydratase: fabZ (BURPS1710b_2571).
4. But-2-enoyl-[acyl-carrier protein] => Butyryl-[acp]. Butyryl-[acp] + NAD+ <=> But-2-enoyl-[acyl-carrier protein] + NADH + H+ (R04429, EC 1.3.1.9). Catalysed by enoyl-[acyl-carrier protein] reductase I: fabI (BURPS1710b_2636), fabI-1 (BURPS1710b_A2297); enoyl-[acyl-carrier protein] reductase / trans-2-enoyl-CoA reductase (NAD+): BURPS1710b_1803. Alternatively: Butyryl-[acp] + NADP+ <=> But-2-enoyl-[acyl-carrier protein] + NADPH + H+ (R04430, EC 1.3.1.10). Catalysed by enoyl-[acyl-carrier protein] reductase I: fabI, fabI-1.
5. Butyryl-[acp] + Malonyl-[acyl-carrier protein] => 3-Oxohexanoyl-[acp]. Butyryl-[acp] + Malonyl-[acyl-carrier protein] <=> 3-Oxohexanoyl-[acp] + CO2 + Acyl-carrier protein (R04952, EC 2.3.1.179). Catalysed by 3-oxoacyl-[acyl-carrier-protein] synthase II: fabF.
6. 3-Oxohexanoyl-[acp] => (3R)-3-Hydroxyhexanoyl-[acyl-carrier protein]. (3R)-3-Hydroxyhexanoyl-[acyl-carrier protein] + NADP+ <=> 3-Oxohexanoyl-[acp] + NADPH + H+ (R04953, EC 1.1.1.100). Catalysed by 3-oxoacyl-[acyl-carrier protein] reductase: tsaC, BURPS1710b_1388, fabG, BURPS1710b_A0256, BURPS1710b_A2464.
7. (3R)-3-Hydroxyhexanoyl-[acyl-carrier protein] => trans-Hex-2-enoyl-[acp]. (3R)-3-Hydroxyhexanoyl-[acyl-carrier protein] <=> trans-Hex-2-enoyl-[acp] + H2O (R04954, EC 4.2.1.59). Catalysed by 3-hydroxyacyl-[acyl-carrier-protein] dehydratase: fabZ.
8. trans-Hex-2-enoyl-[acp] => Hexanoyl-[acp]. Hexanoyl-[acp] + NAD+ <=> trans-Hex-2-enoyl-[acp] + NADH + H+ (R04955, EC 1.3.1.9). Catalysed by enoyl-[acyl-carrier protein] reductase I: fabI, fabI-1; enoyl-[acyl-carrier protein] reductase / trans-2-enoyl-CoA reductase (NAD+): BURPS1710b_1803. Alternatively: Hexanoyl-[acp] + NADP+ <=> trans-Hex-2-enoyl-[acp] + NADPH + H+ (R04956, EC 1.3.1.10). Catalysed by enoyl-[acyl-carrier protein] reductase I: fabI, fabI-1.
9. Hexanoyl-[acp] + Malonyl-[acyl-carrier protein] => 3-Oxooctanoyl-[acp]. Hexanoyl-[acp] + Malonyl-[acyl-carrier protein] <=> 3-Oxooctanoyl-[acp] + CO2 + Acyl-carrier protein (R04957, EC 2.3.1.179). Catalysed by 3-oxoacyl-[acyl-carrier-protein] synthase II: fabF.
10. 3-Oxooctanoyl-[acp] => (3R)-3-Hydroxyoctanoyl-[acyl-carrier protein]. (3R)-3-Hydroxyoctanoyl-[acyl-carrier protein] + NADP+ <=> 3-Oxooctanoyl-[acp] + NADPH + H+ (R04536, EC 1.1.1.100). Catalysed by 3-oxoacyl-[acyl-carrier protein] reductase: tsaC, BURPS1710b_1388, fabG, BURPS1710b_A0256, BURPS1710b_A2464.
11. (3R)-3-Hydroxyoctanoyl-[acyl-carrier protein] => trans-Oct-2-enoyl-[acp]. (3R)-3-Hydroxyoctanoyl-[acyl-carrier protein] <=> trans-Oct-2-enoyl-[acp] + H2O (R04537, EC 4.2.1.59). Catalysed by 3-hydroxyacyl-[acyl-carrier-protein] dehydratase: fabZ.
12. trans-Oct-2-enoyl-[acp] => Octanoyl-[acp]. Octanoyl-[acp] + NAD+ <=> trans-Oct-2-enoyl-[acp] + NADH + H+ (R04958, EC 1.3.1.9). Catalysed by enoyl-[acyl-carrier protein] reductase I: fabI, fabI-1; enoyl-[acyl-carrier protein] reductase / trans-2-enoyl-CoA reductase (NAD+): BURPS1710b_1803. Alternatively: Octanoyl-[acp] + NADP+ <=> trans-Oct-2-enoyl-[acp] + NADPH + H+ (R04959, EC 1.3.1.10). Catalysed by enoyl-[acyl-carrier protein] reductase I: fabI, fabI-1.
13. Octanoyl-[acp] + Malonyl-[acyl-carrier protein] => 3-Oxodecanoyl-[acp]. Octanoyl-[acp] + Malonyl-[acyl-carrier protein] <=> 3-Oxodecanoyl-[acp] + CO2 + Acyl-carrier protein (R04960, EC 2.3.1.179). Catalysed by 3-oxoacyl-[acyl-carrier-protein] synthase II: fabF.
14. 3-Oxodecanoyl-[acp] => (3R)-3-Hydroxydecanoyl-[acyl-carrier protein]. (3R)-3-Hydroxydecanoyl-[acyl-carrier protein] + NADP+ <=> 3-Oxodecanoyl-[acp] + NADPH (R04534, EC 1.1.1.100). Catalysed by 3-oxoacyl-[acyl-carrier protein] reductase: tsaC, BURPS1710b_1388, fabG, BURPS1710b_A0256, BURPS1710b_A2464.
15. (3R)-3-Hydroxydecanoyl-[acyl-carrier protein] => trans-Dec-2-enoyl-[acp]. (3R)-3-Hydroxydecanoyl-[acyl-carrier protein] <=> trans-Dec-2-enoyl-[acp] + H2O (R04535, EC 4.2.1.59). Catalysed by 3-hydroxyacyl-[acyl-carrier-protein] dehydratase: fabZ.
16. trans-Dec-2-enoyl-[acp] => Decanoyl-[acp]. Decanoyl-[acp] + NAD+ <=> trans-Dec-2-enoyl-[acp] + NADH + H+ (R04961, EC 1.3.1.9). Catalysed by enoyl-[acyl-carrier protein] reductase I: fabI, fabI-1; enoyl-[acyl-carrier protein] reductase / trans-2-enoyl-CoA reductase (NAD+): BURPS1710b_1803. Alternatively: Decanoyl-[acp] + NADP+ <=> trans-Dec-2-enoyl-[acp] + NADPH + H+ (R04962, EC 1.3.1.10). Catalysed by enoyl-[acyl-carrier protein] reductase I: fabI, fabI-1.
17. Decanoyl-[acp] + Malonyl-[acyl-carrier protein] => 3-Oxododecanoyl-[acp]. Decanoyl-[acp] + Malonyl-[acyl-carrier protein] <=> 3-Oxododecanoyl-[acp] + CO2 + Acyl-carrier protein (R04963, EC 2.3.1.179). Catalysed by 3-oxoacyl-[acyl-carrier-protein] synthase II: fabF.
18. 3-Oxododecanoyl-[acp] => (3R)-3-Hydroxydodecanoyl-[acyl-carrier protein]. (3R)-3-Hydroxydodecanoyl-[acyl-carrier protein] + NADP+ <=> 3-Oxododecanoyl-[acp] + NADPH + H+ (R04964, EC 1.1.1.100). Catalysed by 3-oxoacyl-[acyl-carrier protein] reductase: tsaC, BURPS1710b_1388, fabG, BURPS1710b_A0256, BURPS1710b_A2464.
19. (3R)-3-Hydroxydodecanoyl-[acyl-carrier protein] => trans-Dodec-2-enoyl-[acp]. (3R)-3-Hydroxydodecanoyl-[acyl-carrier protein] <=> trans-Dodec-2-enoyl-[acp] + H2O (R04965, EC 4.2.1.59). Catalysed by 3-hydroxyacyl-[acyl-carrier-protein] dehydratase: fabZ.
20. trans-Dodec-2-enoyl-[acp] => Dodecanoyl-[acyl-carrier protein]. Dodecanoyl-[acyl-carrier protein] + NAD+ <=> trans-Dodec-2-enoyl-[acp] + NADH + H+ (R04724, EC 1.3.1.9). Catalysed by enoyl-[acyl-carrier protein] reductase I: fabI, fabI-1; enoyl-[acyl-carrier protein] reductase / trans-2-enoyl-CoA reductase (NAD+): BURPS1710b_1803. Alternatively: Dodecanoyl-[acyl-carrier protein] + NADP+ <=> trans-Dodec-2-enoyl-[acp] + NADPH + H+ (R04725, EC 1.3.1.10). Catalysed by enoyl-[acyl-carrier protein] reductase I: fabI, fabI-1.
21. Dodecanoyl-[acyl-carrier protein] + Malonyl-[acyl-carrier protein] => 3-Oxotetradecanoyl-[acp]. Dodecanoyl-[acyl-carrier protein] + Malonyl-[acyl-carrier protein] <=> 3-Oxotetradecanoyl-[acp] + CO2 + Acyl-carrier protein (R04726, EC 2.3.1.179). Catalysed by 3-oxoacyl-[acyl-carrier-protein] synthase II: fabF.
22. 3-Oxotetradecanoyl-[acp] => (3R)-3-Hydroxytetradecanoyl-[acyl-carrier protein]. (3R)-3-Hydroxytetradecanoyl-[acyl-carrier protein] + NADP+ <=> 3-Oxotetradecanoyl-[acp] + NADPH + H+ (R04566, EC 1.1.1.100). Catalysed by 3-oxoacyl-[acyl-carrier protein] reductase: tsaC, BURPS1710b_1388, fabG, BURPS1710b_A0256, BURPS1710b_A2464.
23. (3R)-3-Hydroxytetradecanoyl-[acyl-carrier protein] => trans-Tetradec-2-enoyl-[acp]. (3R)-3-Hydroxytetradecanoyl-[acyl-carrier protein] <=> trans-Tetradec-2-enoyl-[acp] + H2O (R04568, EC 4.2.1.59). Catalysed by 3-hydroxyacyl-[acyl-carrier-protein] dehydratase: fabZ.
24. trans-Tetradec-2-enoyl-[acp] => Tetradecanoyl-[acp]. Tetradecanoyl-[acp] + NAD+ <=> trans-Tetradec-2-enoyl-[acp] + NADH + H+ (R04966, EC 1.3.1.9). Catalysed by enoyl-[acyl-carrier protein] reductase I: fabI, fabI-1; enoyl-[acyl-carrier protein] reductase / trans-2-enoyl-CoA reductase (NAD+): BURPS1710b_1803. Alternatively: Tetradecanoyl-[acp] + NADP+ <=> trans-Tetradec-2-enoyl-[acp] + NADPH + H+ (R04967, EC 1.3.1.10). Catalysed by enoyl-[acyl-carrier protein] reductase I: fabI, fabI-1.
25. Tetradecanoyl-[acp] + Malonyl-[acyl-carrier protein] => 3-Oxohexadecanoyl-[acp]. Tetradecanoyl-[acp] + Malonyl-[acyl-carrier protein] <=> 3-Oxohexadecanoyl-[acp] + CO2 + Acyl-carrier protein (R04968, EC 2.3.1.179). Catalysed by 3-oxoacyl-[acyl-carrier-protein] synthase II: fabF.
26. 3-Oxohexadecanoyl-[acp] => (3R)-3-Hydroxypalmitoyl-[acyl-carrier protein]. (3R)-3-Hydroxypalmitoyl-[acyl-carrier protein] + NADP+ <=> 3-Oxohexadecanoyl-[acp] + NADPH + H+ (R04543, EC 1.1.1.100). Catalysed by 3-oxoacyl-[acyl-carrier protein] reductase: tsaC, BURPS1710b_1388, fabG, BURPS1710b_A0256, BURPS1710b_A2464.
27. (3R)-3-Hydroxypalmitoyl-[acyl-carrier protein] => trans-Hexadec-2-enoyl-[acp]. (3R)-3-Hydroxypalmitoyl-[acyl-carrier protein] <=> trans-Hexadec-2-enoyl-[acp] + H2O (R04544, EC 4.2.1.59). Catalysed by 3-hydroxyacyl-[acyl-carrier-protein] dehydratase: fabZ.
28. trans-Hexadec-2-enoyl-[acp] => Hexadecanoyl-[acp]. Hexadecanoyl-[acp] + NAD+ <=> trans-Hexadec-2-enoyl-[acp] + NADH + H+ (R04969, EC 1.3.1.9). Catalysed by enoyl-[acyl-carrier protein] reductase I: fabI, fabI-1; enoyl-[acyl-carrier protein] reductase / trans-2-enoyl-CoA reductase (NAD+): BURPS1710b_1803. Alternatively: Hexadecanoyl-[acp] + NADP+ <=> trans-Hexadec-2-enoyl-[acp] + NADPH + H+ (R04970, EC 1.3.1.10). Catalysed by enoyl-[acyl-carrier protein] reductase I: fabI, fabI-1.

## beta-Oxidation (module M00087, complete in this genome)
1. Palmitoyl-CoA => trans-Hexadec-2-enoyl-CoA. Palmitoyl-CoA + FAD <=> trans-Hexadec-2-enoyl-CoA + FADH2 (R01279, EC 1.3.8.7, 1.3.8.8). Catalysed by acyl-CoA dehydrogenase: BURPS1710b_0705, BURPS1710b_0818, BURPS1710b_1459, BURPS1710b_A0947, BURPS1710b_A1147; long-chain-acyl-CoA dehydrogenase: BURPS1710b_0285.
2. trans-Hexadec-2-enoyl-CoA <=> (S)-3-Hydroxyhexadecanoyl-CoA. (S)-3-Hydroxyhexadecanoyl-CoA <=> trans-Hexadec-2-enoyl-CoA + H2O (R04738, EC 4.2.1.17). Catalysed by enoyl-CoA hydratase: paaF (BURPS1710b_3563); 3-hydroxyacyl-CoA dehydrogenase / enoyl-CoA hydratase / 3-hydroxybutyryl-CoA epimerase: fadB (BURPS1710b_0287).
3. (S)-3-Hydroxyhexadecanoyl-CoA <=> 3-Oxopalmitoyl-CoA. (S)-3-Hydroxyhexadecanoyl-CoA + NAD+ <=> 3-Oxopalmitoyl-CoA + NADH + H+ (R04737, EC 1.1.1.35). Catalysed by 3-hydroxyacyl-CoA dehydrogenase / enoyl-CoA hydratase / 3-hydroxybutyryl-CoA epimerase: fadB; 3-hydroxyacyl-CoA dehydrogenase: pimF (BURPS1710b_0633), fadB (BURPS1710b_0858), BURPS1710b_2455.
4. 3-Oxopalmitoyl-CoA <=> Tetradecanoyl-CoA + Acetyl-CoA. Tetradecanoyl-CoA + Acetyl-CoA <=> CoA + 3-Oxopalmitoyl-CoA (R03991, EC 2.3.1.16). Catalysed by acetyl-CoA acyltransferase: atoB-2 (BURPS1710b_2453), fadA (BURPS1710b_0859).
5. Tetradecanoyl-CoA => trans-Tetradec-2-enoyl-CoA. Tetradecanoyl-CoA + FAD <=> trans-Tetradec-2-enoyl-CoA + FADH2 (R03990, EC 1.3.8.7, 1.3.8.8). Catalysed by acyl-CoA dehydrogenase: BURPS1710b_0705, BURPS1710b_0818, BURPS1710b_1459, BURPS1710b_A0947, BURPS1710b_A1147; long-chain-acyl-CoA dehydrogenase: BURPS1710b_0285.
6. trans-Tetradec-2-enoyl-CoA <=> (S)-3-Hydroxytetradecanoyl-CoA. (S)-3-Hydroxytetradecanoyl-CoA <=> trans-Tetradec-2-enoyl-CoA + H2O (R04740, EC 4.2.1.17). Catalysed by enoyl-CoA hydratase: paaF; 3-hydroxyacyl-CoA dehydrogenase / enoyl-CoA hydratase / 3-hydroxybutyryl-CoA epimerase: fadB.
7. (S)-3-Hydroxytetradecanoyl-CoA <=> 3-Oxotetradecanoyl-CoA. (S)-3-Hydroxytetradecanoyl-CoA + NAD+ <=> 3-Oxotetradecanoyl-CoA + NADH (R04739, EC 1.1.1.35). Catalysed by 3-hydroxyacyl-CoA dehydrogenase / enoyl-CoA hydratase / 3-hydroxybutyryl-CoA epimerase: fadB; 3-hydroxyacyl-CoA dehydrogenase: pimF, fadB, BURPS1710b_2455.
8. 3-Oxotetradecanoyl-CoA <=> Lauroyl-CoA + Acetyl-CoA. Lauroyl-CoA + Acetyl-CoA <=> CoA + 3-Oxotetradecanoyl-CoA (R03858, EC 2.3.1.16). Catalysed by acetyl-CoA acyltransferase: atoB-2, fadA.
9. Lauroyl-CoA => 2-trans-Dodecenoyl-CoA. Lauroyl-CoA + FAD <=> 2-trans-Dodecenoyl-CoA + FADH2 (R03857, EC 1.3.8.7, 1.3.8.8). Catalysed by acyl-CoA dehydrogenase: BURPS1710b_0705, BURPS1710b_0818, BURPS1710b_1459, BURPS1710b_A0947, BURPS1710b_A1147; long-chain-acyl-CoA dehydrogenase: BURPS1710b_0285.
10. 2-trans-Dodecenoyl-CoA <=> (S)-3-Hydroxydodecanoyl-CoA. (S)-3-Hydroxydodecanoyl-CoA <=> 2-trans-Dodecenoyl-CoA + H2O (R04170, EC 4.2.1.17). Catalysed by enoyl-CoA hydratase: paaF; 3-hydroxyacyl-CoA dehydrogenase / enoyl-CoA hydratase / 3-hydroxybutyryl-CoA epimerase: fadB.
11. (S)-3-Hydroxydodecanoyl-CoA <=> 3-Oxododecanoyl-CoA. (S)-3-Hydroxydodecanoyl-CoA + NAD+ <=> 3-Oxododecanoyl-CoA + NADH + H+ (R04741, EC 1.1.1.35). Catalysed by 3-hydroxyacyl-CoA dehydrogenase / enoyl-CoA hydratase / 3-hydroxybutyryl-CoA epimerase: fadB; 3-hydroxyacyl-CoA dehydrogenase: pimF, fadB, BURPS1710b_2455.
12. 3-Oxododecanoyl-CoA <=> Decanoyl-CoA + Acetyl-CoA. Decanoyl-CoA + Acetyl-CoA <=> CoA + 3-Oxododecanoyl-CoA (R04742, EC 2.3.1.16). Catalysed by acetyl-CoA acyltransferase: atoB-2, fadA.
13. Decanoyl-CoA => trans-Dec-2-enoyl-CoA. Decanoyl-CoA + FAD <=> trans-Dec-2-enoyl-CoA + FADH2 (R04754, EC 1.3.8.7, 1.3.8.8). Catalysed by acyl-CoA dehydrogenase: BURPS1710b_0705, BURPS1710b_0818, BURPS1710b_1459, BURPS1710b_A0947, BURPS1710b_A1147; long-chain-acyl-CoA dehydrogenase: BURPS1710b_0285.
14. trans-Dec-2-enoyl-CoA <=> (S)-Hydroxydecanoyl-CoA. (S)-Hydroxydecanoyl-CoA <=> trans-Dec-2-enoyl-CoA + H2O (R04744, EC 4.2.1.17). Catalysed by enoyl-CoA hydratase: paaF; 3-hydroxyacyl-CoA dehydrogenase / enoyl-CoA hydratase / 3-hydroxybutyryl-CoA epimerase: fadB.
15. (S)-Hydroxydecanoyl-CoA <=> 3-Oxodecanoyl-CoA. (S)-Hydroxydecanoyl-CoA + NAD+ <=> 3-Oxodecanoyl-CoA + NADH + H+ (R04743, EC 1.1.1.35). Catalysed by 3-hydroxyacyl-CoA dehydrogenase: pimF, fadB, BURPS1710b_2455.
16. 3-Oxodecanoyl-CoA <=> Octanoyl-CoA + Acetyl-CoA. Octanoyl-CoA + Acetyl-CoA <=> CoA + 3-Oxodecanoyl-CoA (R03778, EC 2.3.1.16). Catalysed by acetyl-CoA acyltransferase: atoB-2, fadA.
17. Octanoyl-CoA => trans-Oct-2-enoyl-CoA. Octanoyl-CoA + FAD <=> trans-Oct-2-enoyl-CoA + FADH2 (R03777, EC 1.3.8.7, 1.3.8.8). Catalysed by acyl-CoA dehydrogenase: BURPS1710b_0705, BURPS1710b_0818, BURPS1710b_1459, BURPS1710b_A0947, BURPS1710b_A1147; long-chain-acyl-CoA dehydrogenase: BURPS1710b_0285.
18. trans-Oct-2-enoyl-CoA <=> (S)-3-Hydroxyoctanoyl-CoA. (S)-3-Hydroxyoctanoyl-CoA <=> trans-Oct-2-enoyl-CoA + H2O (R04746, EC 4.2.1.17). Catalysed by enoyl-CoA hydratase: paaF; 3-hydroxyacyl-CoA dehydrogenase / enoyl-CoA hydratase / 3-hydroxybutyryl-CoA epimerase: fadB.
19. (S)-3-Hydroxyoctanoyl-CoA <=> 3-Oxooctanoyl-CoA. (S)-3-Hydroxyoctanoyl-CoA + NAD+ <=> 3-Oxooctanoyl-CoA + NADH + H+ (R04745, EC 1.1.1.35). Catalysed by 3-hydroxyacyl-CoA dehydrogenase / enoyl-CoA hydratase / 3-hydroxybutyryl-CoA epimerase: fadB; 3-hydroxyacyl-CoA dehydrogenase: pimF, fadB, BURPS1710b_2455.
20. 3-Oxooctanoyl-CoA <=> Hexanoyl-CoA + Acetyl-CoA. Hexanoyl-CoA + Acetyl-CoA <=> CoA + 3-Oxooctanoyl-CoA (R04747, EC 2.3.1.16). Catalysed by acetyl-CoA acyltransferase: atoB-2, fadA.
21. Hexanoyl-CoA => trans-Hex-2-enoyl-CoA. Hexanoyl-CoA + FAD <=> trans-Hex-2-enoyl-CoA + FADH2 (R04751, EC 1.3.8.7, 1.3.8.8). Catalysed by acyl-CoA dehydrogenase: BURPS1710b_0705, BURPS1710b_0818, BURPS1710b_1459, BURPS1710b_A0947, BURPS1710b_A1147; long-chain-acyl-CoA dehydrogenase: BURPS1710b_0285.
22. trans-Hex-2-enoyl-CoA <=> (S)-Hydroxyhexanoyl-CoA. (S)-Hydroxyhexanoyl-CoA <=> trans-Hex-2-enoyl-CoA + H2O (R04749, EC 4.2.1.17). Catalysed by enoyl-CoA hydratase: paaF; 3-hydroxyacyl-CoA dehydrogenase / enoyl-CoA hydratase / 3-hydroxybutyryl-CoA epimerase: fadB.
23. (S)-Hydroxyhexanoyl-CoA <=> 3-Oxohexanoyl-CoA. (S)-Hydroxyhexanoyl-CoA + NAD+ <=> 3-Oxohexanoyl-CoA + NADH + H+ (R04748, EC 1.1.1.35). Catalysed by 3-hydroxyacyl-CoA dehydrogenase / enoyl-CoA hydratase / 3-hydroxybutyryl-CoA epimerase: fadB; 3-hydroxyacyl-CoA dehydrogenase: pimF, fadB, BURPS1710b_2455.
24. 3-Oxohexanoyl-CoA <=> Butanoyl-CoA + Acetyl-CoA. Acetyl-CoA + Butanoyl-CoA <=> CoA + 3-Oxohexanoyl-CoA (R01177, EC 2.3.1.16, 2.3.1.9). Catalysed by acetyl-CoA C-acetyltransferase: BURPS1710b_0286, fadA (BURPS1710b_0579), bktB (BURPS1710b_2325), phbA (BURPS1710b_2330), atoB-2; acetyl-CoA acyltransferase: atoB-2, fadA.
25. Butanoyl-CoA <=> Crotonoyl-CoA. Butanoyl-CoA + FAD <=> FADH2 + Crotonoyl-CoA (R01175, EC 1.3.8.7). Catalysed by acyl-CoA dehydrogenase: BURPS1710b_0705, BURPS1710b_0818, BURPS1710b_1459, BURPS1710b_A0947, BURPS1710b_A1147.
26. Crotonoyl-CoA <=> (S)-3-Hydroxybutanoyl-CoA. (S)-3-Hydroxybutanoyl-CoA <=> Crotonoyl-CoA + H2O (R03026, EC 4.2.1.17). Catalysed by enoyl-CoA hydratase: paaF; 3-hydroxyacyl-CoA dehydrogenase / enoyl-CoA hydratase / 3-hydroxybutyryl-CoA epimerase: fadB.
27. (S)-3-Hydroxybutanoyl-CoA <=> Acetoacetyl-CoA. (S)-3-Hydroxybutanoyl-CoA + NAD+ <=> Acetoacetyl-CoA + NADH + H+ (R01975, EC 1.1.1.35). Catalysed by 3-hydroxyacyl-CoA dehydrogenase / enoyl-CoA hydratase / 3-hydroxybutyryl-CoA epimerase: fadB; 3-hydroxyacyl-CoA dehydrogenase: pimF, fadB, BURPS1710b_2455.
28. Acetoacetyl-CoA <=> Acetyl-CoA. 2 Acetyl-CoA <=> CoA + Acetoacetyl-CoA (R00238, EC 2.3.1.16, 2.3.1.9). Catalysed by acetyl-CoA C-acetyltransferase: BURPS1710b_0286, fadA, bktB, phbA, atoB-2; acetyl-CoA acyltransferase: atoB-2, fadA.

## Fatty acid biosynthesis, initiation (module M00082, complete in this genome)
1. Acetyl-CoA => Malonyl-CoA. ATP + Acetyl-CoA + HCO3- <=> ADP + Orthophosphate + Malonyl-CoA (R00742, EC 6.4.1.2). Catalysed by acetyl-CoA carboxylase, biotin carboxylase subunit: accC (BURPS1710b_3501), accC (BURPS1710b_A1721); acetyl-CoA carboxylase carboxyl transferase subunit alpha: accA (BURPS1710b_2679); acetyl-CoA carboxylase carboxyl transferase subunit beta: accD (BURPS1710b_A0766); acetyl-CoA carboxylase biotin carboxyl carrier protein: accB (BURPS1710b_3500), BURPS1710b_A1722.
2. Malonyl-CoA => Malonyl-[acyl-carrier protein]. Malonyl-CoA + Acyl-carrier protein <=> CoA + Malonyl-[acyl-carrier protein] (R01626, EC 2.3.1.39). Catalysed by [acyl-carrier-protein] S-malonyltransferase: BURPS1710b_1590, fabD (BURPS1710b_2906).
3. From the substrate of step 1: Acetyl-CoA => Acetyl-[acyl-carrier protein]. Reaction R01624. No gene is listed for this step.
4. Acetyl-[acyl-carrier protein] + Malonyl-[acyl-carrier protein] => Acetoacetyl-[acp]. Reaction R04355 (fabF), as in step 1 of module M00083.
* Alternative to steps 3-4: Acetyl-CoA + Malonyl-[acyl-carrier protein] => Acetoacetyl-[acp]. Acetyl-CoA + Malonyl-[acyl-carrier protein] <=> Acetoacetyl-[acp] + CoA + CO2 (R10707, EC 2.3.1.180). Catalysed by 3-oxoacyl-[acyl-carrier-protein] synthase III: fabH (BURPS1710b_0096), fabH (BURPS1710b_0099), fabH (BURPS1710b_2907), fabH (BURPS1710b_A2037).

## Further reactions
* Hexadecanoic acid => Palmitoyl-CoA. ATP + Hexadecanoic acid + CoA <=> AMP + Palmitoyl-CoA + Diphosphate (R01280, EC 6.2.1.3). Catalysed by long-chain-fatty-acid---CoA ligase: BURPS1710b_1068, BURPS1710b_1957, BURPS1710b_3556, BURPS1710b_A1154.
* Hexadecanoyl-[acp] => 3-Oxostearoyl-[acp]. Hexadecanoyl-[acp] + Malonyl-[acyl-carrier protein] <=> 3-Oxostearoyl-[acp] + Acyl-carrier protein + CO2 (R07762, EC 2.3.1.179). Catalysed by 3-oxoacyl-[acyl-carrier-protein] synthase II: fabF.
* 3-Oxostearoyl-[acp] => (3R)-3-Hydroxyoctadecanoyl-[acyl-carrier protein]. 3-Oxostearoyl-[acp] + NADPH + H+ <=> (3R)-3-Hydroxyoctadecanoyl-[acyl-carrier protein] + NADP+ (R07763, EC 1.1.1.100). Catalysed by 3-oxoacyl-[acyl-carrier protein] reductase: tsaC, BURPS1710b_1388, fabG, BURPS1710b_A0256, BURPS1710b_A2464.
* (3R)-3-Hydroxyoctadecanoyl-[acyl-carrier protein] => (2E)-Octadecenoyl-[acp]. (3R)-3-Hydroxyoctadecanoyl-[acyl-carrier protein] <=> (2E)-Octadecenoyl-[acp] + H2O (R07764, EC 2.3.1.-, 4.2.1.-). Catalysed by 3-hydroxyacyl-[acyl-carrier-protein] dehydratase: fabZ.
* (2E)-Octadecenoyl-[acp] => Octadecanoyl-[acyl-carrier protein]. (2E)-Octadecenoyl-[acp] + NADH + H+ <=> Octadecanoyl-[acyl-carrier protein] + NAD+ (R07765, EC 1.3.1.9). Catalysed by enoyl-[acyl-carrier protein] reductase I: fabI, fabI-1.
* Links Stearoyl-CoA and Oleoyl-CoA. Stearoyl-CoA + 2 Ferrocytochrome b5 + Oxygen + 2 H+ <=> Oleoyl-CoA + 2 Ferricytochrome b5 + 2 H2O (R02222, EC 1.14.19.1). Catalysed by stearoyl-CoA desaturase (Delta-9 desaturase): BURPS1710b_1130, BURPS1710b_A1156, BURPS1710b_A1159.

## Modules complete in this genome
* beta-Oxidation, acyl-CoA synthesis (M00086)
* Fatty acid biosynthesis, initiation (M00082)
* Fatty acid biosynthesis, elongation (M00083)
* beta-Oxidation (M00087)
